YL58 (AGStecher/OMM12-Resource): melatonin degradation II
Organism: Blautia producta
18 reactions and 1 gene.

- H2O + O2 + Tryptamine => H2O2 + NH3 + Indoleacetaldehyde in the cytosol. Tryptamine:oxygen oxidoreductase(deaminating)(flavin-containing) (EC 1.4.3.4, 1.4.3.9), encoded by QQQ92255_1.
- H2O + O2 + Tyramine => H2O2 + NH3 + 4-Hydroxyphenylacetaldehyde in the cytosol. Tyramine:oxygen oxidoreductase(deaminating)(flavin-containing) (EC 1.4.3.4, 1.4.3.9), encoded by QQQ92255_1.
- H2O + O2 + Aminoacetone => H2O2 + NH3 + 2-Oxopropanal in the cytosol. Aminoacetone:oxygen oxidoreductase(deaminating)(flavin-containing) (EC 1.4.3.4, 1.4.3.9), encoded by QQQ92255_1.
- H2O + O2 + Arterenol => H2O2 + NH3 + 3,4-Dihydroxymandelaldehyde in the cytosol. 4-[(1R)-2-Amino-1-hydroxyethyl]-1,2-benzenediol:oxygen oxidoreductase(deaminating)(flavin-containing) (EC 1.4.3.4, 1.4.3.9), encoded by QQQ92255_1.
- H2O + O2 + Phenethylamine => H2O2 + NH3 + alpha-Tolualdehyde in the cytosol. Phenethylamine:oxygen oxidoreductase (deaminating) (EC 1.4.3.4, 1.4.3.9), encoded by QQQ92255_1.
- H2O + O2 + Serotonin => H2O2 + NH3 + 5-Hydroxyindoleacetaldehyde in the cytosol. 5-Hydroxytryptamine:oxygen oxidoreductase(deaminating)(flavin-containing) (EC 1.4.3.4, 1.4.3.9), encoded by QQQ92255_1.
- H2O + O2 + L-Adrenaline => H2O2 + Methanamine + 3,4-Dihydroxymandelaldehyde in the cytosol. 4-[(1R)-1-Hydroxy-2-(methylamino)ethyl]-1,2-benzenediol:oxygen oxidoreductase(deaminating)(flavin-containing) (EC 1.4.3.4, 1.4.3.9), encoded by QQQ92255_1.
- H2O + O2 + N-Acetylputrescine => H2O2 + NH3 + N4-Acetylaminobutanal in the cytosol. N-Acetylputrescine:oxygen oxidoreductase(deaminating)(flavin-containing) (EC 1.4.3.4, 1.4.3.9), encoded by QQQ92255_1.
- H2O + O2 + Dopamine => H2O2 + NH3 + Protocatechuatealdehyde in the cytosol. 4-(2-Aminoethyl)-1,2-benzenediol:oxygen oxidoreductase(deaminating)(flavin-containing) (EC 1.4.3.4, 1.4.3.9), encoded by QQQ92255_1.
- H2O + O2 + 3-Methylhistamine => H2O2 + NH3 + Methylimidazoleacetaldehyde in the cytosol. N-Methylhistamine:oxygen oxidoreductase (deaminating) (copper-containing) (EC 1.4.3.4, 1.4.3.9), encoded by QQQ92255_1.
- H2O + O2 + 3-Methoxytyramine => H2O2 + NH3 + 3-Methoxy-4-hydroxyphenylacetaldehyde in the cytosol. 3-Methoxytyramine:oxygen oxidoreductase (deaminating) (copper-containing) (EC 1.4.3.4, 1.4.3.9), encoded by QQQ92255_1.
- H2O + O2 + L-Normetanephrine => H2O2 + NH3 + 3-Methoxy-4-hydroxyphenylglycolaldehyde in the cytosol. L-Normetanephrine:oxygen oxidoreductase (deaminating) (copper-containing) (EC 1.4.3.4, 1.4.3.9), encoded by QQQ92255_1.
- H2O + O2 + L-Metanephrine => H2O2 + Methanamine + 3-Methoxy-4-hydroxyphenylglycolaldehyde in the cytosol. L-Metanephrine:oxygen oxidoreductase (deaminating) (flavin-containing) (EC 1.4.3.4, 1.4.3.9), encoded by QQQ92255_1.
- O2 + 3-Hydroxykynurenamine => H2O2 + NH3 + Quinoline-4,8-diol in the cytosol. 3-Hydroxykynurenamine:oxygen oxidoreductase(deaminating)(flavin-containing) (EC 1.4.3.4, 1.4.3.9), encoded by QQQ92255_1.
- O2 + 5-Hydroxykynurenamine => H2O2 + NH3 + Quinoline-4,6-diol in the cytosol. 5-Hydroxykynurenamine:oxygen oxidoreductase(deaminating)(flavin-containing) (EC 1.4.3.4, 1.4.3.9), encoded by QQQ92255_1.
- H2O + O2 + Didemethylcitalopram => H2O2 + NH3 + Citalopram aldehyde in the cytosol. didemethylcitalopram:oxygen oxidoreductase(deaminating)(flavin-containing) (EC 1.4.3.4, 1.4.3.9), encoded by QQQ92255_1.
- H2O + O2 + Citalopram => H2O2 + (CH3)2NH + Citalopram aldehyde in the cytosol. Citalopram:oxygen oxidoreductase(deaminating)(flavin-containing) (EC 1.4.3.4, 1.4.3.9), encoded by QQQ92255_1.
- H2O + O2 + Demethylcitalopram => H2O2 + Methanamine + Citalopram aldehyde in the cytosol. Demethylcitalopram:oxygen oxidoreductase(deaminating)(flavin-containing) (EC 1.4.3.4, 1.4.3.9), encoded by QQQ92255_1.